Glutamate metabolism in Staphylococcus epidermidis NIHLM061
Subsystem of AGORA2 Staphylococcus epidermidis NIHLM061, a genome-scale metabolic model of Staphylococcus epidermidis NIHLM061, version 2.01. It holds 7 reactions and 8 genes.

1. 1-pyrroline-5-carboxylate dehydrogenase (P5CD), EC 1.5.1.12
   1-Pyrroline-5-carboxylate + 2 Water + Nicotinamide adenine dinucleotide => L-glutamate + proton + Nicotinamide adenine dinucleotide - reduced  (cytosol)
   Genes: HMPREF9990_RS02310
   MetaNetX MNXR69619

2. Glutamine Synthetase (GLNS), EC 6.3.1.2
   ATP + L-glutamate + Ammonium => ADP + L-glutamine + proton + hydrogenphosphate  (cytosol)
   Genes: 979204.3.811_18.peg
   Rhea 16172; KEGG R00253; MetaNetX MNXR100024

3. L-Glutamate:NADP+ oxidoreductase (transaminating) (GLUOX), EC 1.4.1.13
   2 L-glutamate + Nicotinamide adenine dinucleotide phosphate <=> 2-Oxoglutarate + L-glutamine + proton + Nicotinamide adenine dinucleotide phosphate - reduced  (cytosol)
   Genes: HMPREF9990_RS00100 and HMPREF9990_RS00095
   MetaNetX MNXR31609

4. D-alanine transaminase (ALATA_D), EC 2.6.1.21
   2-Oxoglutarate + D-alanine <=> D-Glutamate + Pyruvate  (cytosol)
   Genes: HMPREF9990_RS09930
   MetaNetX MNXR629

5. glutamate racemase (GLUR), EC 5.1.1.3
   D-Glutamate <=> L-glutamate  (cytosol)
   Genes: 979204.3.952.peg
   MetaNetX MNXR31606

6. glutamate synthase (NADH2) (GLUSx), EC 1.4.1.13
   2-Oxoglutarate + L-glutamine + proton + Nicotinamide adenine dinucleotide - reduced => 2 L-glutamate + Nicotinamide adenine dinucleotide  (cytosol)
   Genes: 979204.3.2433_1.peg or 979204.3.2434_2.peg
   MetaNetX MNXR31608

7. 1-pyrroline-5-carboxylate dehydrogenase (PUTA3), EC 1.5.1.12
   L-Glutamate 5-semialdehyde + Water + Nicotinamide adenine dinucleotide => L-glutamate + 2 proton + Nicotinamide adenine dinucleotide - reduced  (cytosol)
   Genes: HMPREF9990_RS02310
   MetaNetX MNXR32297

Genes: HMPREF9990_RS09930, 979204.3.811_18.peg, HMPREF9990_RS00100, HMPREF9990_RS00095, 979204.3.952.peg, 979204.3.2433_1.peg, 979204.3.2434_2.peg, HMPREF9990_RS02310